One subsystem of Eubacterium_SEED_model (itsamit/BovineGut), a genome-scale metabolic model of an organism or community that the file does not name: 9 reactions and 7 genes.
The model file names no subsystems; reactions are grouped by the subsystem or pathway that their identifiers have in BiGG, VMH, KEGG or MetaCyc, so a group may be only a fragment of its pathway.

reaction | equation | compartment | EC | gene rule | PMID
sn-Glycero-3-phosphocholine glycerophosphohydrolase | H2O + Glycerophosphocholine -> H+ + Glycerol-3-phosphate + Choline | cytosol_0 | 3.1.4.2, 3.1.4.46 | fig|6666666.1032887.peg.2800 or fig|6666666.1032887.peg.970 | -
sn-Glycerol-3-phosphate:NADP+ 2-oxidoreductase | NADP + Glycerol-3-phosphate <-> NADPH + H+ + Glycerone-phosphate | cytosol_0 | 1.1.1.94 | fig|6666666.1032887.peg.576 or fig|6666666.1032887.peg.576 | -
sn-Glycerol-3-phosphate:NAD+ 2-oxidoreductase | NAD + Glycerol-3-phosphate <-> NADH + H+ + Glycerone-phosphate | cytosol_0 | 1.1.1.8, 1.1.1.94 | fig|6666666.1032887.peg.576 or fig|6666666.1032887.peg.576 | -
Acyl-CoA:glycerone-phosphate O-acyltransferase | Glycerone-phosphate + Acyl-CoA <-> CoA + Acylglycerone phosphate | cytosol_0 | 2.3.1.42 | fig|6666666.1032887.peg.1702 | -
sn-Glycerol-3-phosphate:(acceptor) 2-oxidoreductase | FAD + H+ + Glycerol-3-phosphate <-> Glycerone-phosphate + FADH2 | cytosol_0 | 1.1.5.3, 1.1.99.5 | fig|6666666.1032887.peg.335 | -
CTP:sn-glycerol-3-phosphate cytidylyltransferase | CTP + Glycerol-3-phosphate -> CDPglycerol + PPi | cytosol_0 | 2.7.7.39 | unknown gene | -
CTP:ethanolamine-phosphate cytidylyltransferase | CTP + Phosphoethanolamine <-> PPi + CDPethanolamine | cytosol_0 | 2.7.7.14 | fig|6666666.1032887.peg.2305 | -
sn-Glycero-3-phosphoethanolamine glycerophosphohydrolase | H2O + Glycerophosphoethanolamine -> H+ + Glycerol-3-phosphate + Aminoethanol | cytosol_0 | 3.1.4.2, 3.1.4.46 | fig|6666666.1032887.peg.970 or fig|6666666.1032887.peg.2800 | -
ethanolamine ammonia lyase acetaldehyde forming | Aminoethanol -> NH3 + Acetaldehyde | cytosol_0 | 4.3.1.7 | fig|6666666.1032887.peg.1509 | -

Genes: fig|6666666.1032887.peg.1509, fig|6666666.1032887.peg.576, fig|6666666.1032887.peg.2800, fig|6666666.1032887.peg.970, fig|6666666.1032887.peg.2305, fig|6666666.1032887.peg.1702, fig|6666666.1032887.peg.335

Subsystem: Glycerophospholipid metabolism